pyridine nucleotide cycling (plants) in Ectocarpus
Subsystem of 16bestgem Ectocarpus sp6 SP, a genome-scale metabolic model of Ectocarpus. It holds 4 reactions and 13 genes.

reaction | equation | compartment | EC | gene rule | PMID
NICOTINATEPRIBOSYLTRANS-RXN: Nicotinate D-ribonucleotide:pyrophosphate phosphoribosyltransferase | nicotinate + 5-phospho-α-D-ribose 1-diphosphate + ATP + H2O => phosphate + β-nicotinate D-ribonucleotide + diphosphate + ADP | cytosol | - | Ecto_sp6_S_contig3_8951_1 | -
NICONUCADENYLYLTRAN-RXN: ATP:nicotinamide-nucleotide adenylyltransferase | β-nicotinate D-ribonucleotide + ATP + H+ => nicotinate adenine dinucleotide + diphosphate | cytosol | - | (Ecto_sp6_S_contig25_7593_1) or (Ecto_sp6_S_contig51_13655_1) or (Ecto_sp6_S_contig100_743_1) | -
NAD-SYNTH-GLN-RXN: Deamido-NAD+:L-glutamine amido-ligase (AMP-forming) | ATP + nicotinate adenine dinucleotide + L-glutamine + H2O => H+ + L-glutamate + AMP + diphosphate + NAD+ | cytosol | - | Ecto_sp6_S_contig9_18245_1 | -
RXN-5841: Nicotinamide ribonucleotide phosphohydrolase | β-nicotinamide D-ribonucleotide + H2O => 1-(β-D ribofuranosyl)nicotinamide + phosphate | cytosol | - | (Ecto_sp6_S_contig160_4624_1) or (Ecto_sp6_S_contig4_11446_1) or (Ecto_sp6_S_contig21_6543_1) or (Ecto_sp6_S_contig146_3845_1) or (Ecto_sp6_S_contig170_4979_1 and Ecto_sp6_S_contig12_2180_1) or (Ecto_sp6_S_contig36_10554_1) or (Ecto_sp6_S_contig20_6248_1) | -

Genes: Ecto_sp6_S_contig9_18245_1, Ecto_sp6_S_contig25_7593_1, Ecto_sp6_S_contig51_13655_1, Ecto_sp6_S_contig100_743_1, Ecto_sp6_S_contig3_8951_1, Ecto_sp6_S_contig160_4624_1, Ecto_sp6_S_contig4_11446_1, Ecto_sp6_S_contig21_6543_1, Ecto_sp6_S_contig146_3845_1, Ecto_sp6_S_contig170_4979_1, Ecto_sp6_S_contig12_2180_1, Ecto_sp6_S_contig36_10554_1, Ecto_sp6_S_contig20_6248_1